Nucleotide metabolism - Halobacterium noricense
KEGG pathway hno01232
Organism: Halobacterium noricense (Prokaryotes > Archaea > Methanobacteriota > Halobacterium)
The steps and any description are KEGG's general ones. This genome's genes are matched to them by orthology.
Class: Pathway map

[Pyrimidine ribonucleotide biosynthesis, UMP => UDP/UTP,CDP/CTP (module M00052, complete in this genome)]
1) UMP <=> UDP. ATP + UMP <=> ADP + UDP (R00158, EC 2.7.4.22). Catalysed by uridylate kinase: pyrH (LT974_13415).
2) UDP <=> UTP. ATP + UDP <=> ADP + UTP (R00156, EC 2.7.4.6). Catalysed by nucleoside-diphosphate kinase: ndk (LT974_10885).
3) UTP => CTP. ATP + UTP + Ammonia <=> ADP + Orthophosphate + CTP (R00571, EC 6.3.4.2). Catalysed by CTP synthase: LT974_12620. Alternatively: ATP + UTP + L-Glutamine + H2O <=> ADP + Orthophosphate + CTP + L-Glutamate (R00573, EC 6.3.4.2). Catalysed by CTP synthase: LT974_12620.
4) CTP <=> CDP. ATP + CDP <=> ADP + CTP (R00570, EC 2.7.4.6). Catalysed by nucleoside-diphosphate kinase: ndk.

[Adenine ribonucleotide biosynthesis, IMP => ADP,ATP (module M00049, complete in this genome)]
1) IMP => N6-(1,2-Dicarboxyethyl)-AMP. GTP + IMP + L-Aspartate <=> GDP + Orthophosphate + N6-(1,2-Dicarboxyethyl)-AMP (R01135, EC 6.3.4.4). Catalysed by adenylosuccinate synthase: LT974_07180.
2) N6-(1,2-Dicarboxyethyl)-AMP => AMP. N6-(1,2-Dicarboxyethyl)-AMP <=> Fumarate + AMP (R01083, EC 4.3.2.2). Catalysed by adenylosuccinate lyase: purB (LT974_02835).
3) AMP <=> ADP. ATP + AMP <=> 2 ADP (R00127, EC 2.7.4.3). Catalysed by adenylate kinase: LT974_12015; adenylate kinase: LT974_06050.
4) ADP <=> ATP. ATP + NDP <=> ADP + Nucleoside triphosphate (R00331, EC 2.7.4.6). Catalysed by nucleoside-diphosphate kinase: ndk.

[Deoxyribonucleotide biosynthesis, ADP/GDP/CDP/UDP => dATP/dGTP/dCTP/dUTP (module M00053, partly present)]
1) ADP => dADP. dADP + Thioredoxin disulfide + H2O <=> Thioredoxin + ADP (R02017, EC 1.17.4.1). Catalysed by ribonucleoside-diphosphate reductase alpha chain: LT974_11590, LT974_13110.
2) dADP <=> dATP. ATP + dADP <=> ADP + dATP (R01137, EC 2.7.4.6). Catalysed by nucleoside-diphosphate kinase: ndk.
3) New starting compound: GDP => dGDP. dGDP + Thioredoxin disulfide + H2O <=> GDP + Thioredoxin (R02019, EC 1.17.4.1). Catalysed by ribonucleoside-diphosphate reductase alpha chain: LT974_11590, LT974_13110.
4) dGDP <=> dGTP. ATP + dGDP <=> ADP + dGTP (R01857, EC 2.7.4.6). Catalysed by nucleoside-diphosphate kinase: ndk.
5) New starting compound: CDP => dCDP. dCDP + Thioredoxin disulfide + H2O <=> Thioredoxin + CDP (R02024, EC 1.17.4.1). Catalysed by ribonucleoside-diphosphate reductase alpha chain: LT974_11590, LT974_13110.
6) dCDP <=> dCTP. ATP + dCDP <=> ADP + dCTP (R02326, EC 2.7.4.6). Catalysed by nucleoside-diphosphate kinase: ndk.
7) New starting compound: UDP <=> dUDP. dUDP + Thioredoxin disulfide + H2O <=> Thioredoxin + UDP (R02018, EC 1.17.4.1). Catalysed by ribonucleoside-diphosphate reductase alpha chain: LT974_11590, LT974_13110.
8) dUDP <=> dUTP. ATP + dUDP <=> ADP + dUTP (R02331, EC 2.7.4.6). Catalysed by nucleoside-diphosphate kinase: ndk.

[Pyrimidine deoxyribonucleotide biosynthesis, UDP => dTTP (module M00938, partly present)]
1) UDP <=> dUDP. Reaction R02018 (LT974_11590, LT974_13110), as in step 7 of module M00053.
2) dUDP <=> dUTP. Reaction R02331 (ndk), as in step 8 of module M00053.
3) dUTP => dUMP. dUTP + H2O <=> dUMP + Diphosphate (R02100, EC 3.6.1.23). Catalysed by dUTP diphosphatase: LT974_14805.
4) dUMP => dTMP. 5,10-Methylenetetrahydrofolate + dUMP + NADPH + H+ <=> Tetrahydrofolate + dTMP + NADP+ (R06613, EC 2.1.1.148). Catalysed by thymidylate synthase (FAD): thyX (LT974_07640).
5) dTMP => dTDP. ATP + dTMP <=> ADP + dTDP (R02094, EC 2.7.4.9). Catalysed by dTMP kinase: tmk (LT974_13075).
6) dTDP <=> dTTP. ATP + dTDP <=> ADP + dTTP (R02093, EC 2.7.4.6). Catalysed by nucleoside-diphosphate kinase: ndk.

[Guanine ribonucleotide biosynthesis, IMP => GDP,GTP (module M00050, partly present)]
1) IMP => Xanthosine 5'-phosphate. IMP + NAD+ + H2O <=> Xanthosine 5'-phosphate + NADH + H+ (R01130, EC 1.1.1.205). Catalysed by IMP dehydrogenase: guaB (LT974_05710).
2) Xanthosine 5'-phosphate => GMP. ATP + Xanthosine 5'-phosphate + Ammonia <=> AMP + Diphosphate + GMP (R01230, EC 6.3.5.2). Catalysed by GMP synthase (glutamine-hydrolysing): LT974_00290, LT974_01975, guaA (LT974_12615). Alternatively: ATP + Xanthosine 5'-phosphate + L-Glutamine + H2O <=> AMP + Diphosphate + GMP + L-Glutamate (R01231, EC 6.3.5.2). Catalysed by GMP synthase (glutamine-hydrolysing): LT974_00290, LT974_01975, guaA.
3) GMP <=> GDP. Reaction R00332. No gene is listed for this step.
4) GDP <=> GTP. ATP + GDP <=> ADP + GTP (R00330, EC 2.7.4.6). Catalysed by nucleoside-diphosphate kinase: ndk.

[Further reactions]
- IMP => Inosine. IMP + H2O <=> Inosine + Orthophosphate (R01126, EC 3.1.3.5). Catalysed by 5'/3'-nucleotidase: surE (LT974_09175), surE (LT974_09565).
- AMP => Adenosine. AMP + H2O <=> Adenosine + Orthophosphate (R00183, EC 3.1.3.5). Catalysed by 5'/3'-nucleotidase: surE.
- GMP => Guanosine. GMP + H2O <=> Guanosine + Orthophosphate (R01227, EC 3.1.3.5). Catalysed by 5'/3'-nucleotidase: surE.
- Guanosine <=> Guanine. Guanosine + Orthophosphate <=> Guanine + alpha-D-Ribose 1-phosphate (R02147, EC 2.4.2.15). Catalysed by guanosine phosphorylase: LT974_12725.
- Adenine <=> AMP. AMP + Diphosphate <=> Adenine + 5-Phospho-alpha-D-ribose 1-diphosphate (R00190, EC 2.4.2.7). Catalysed by adenine phosphoribosyltransferase: LT974_03765, LT974_04090, LT974_13840.
- dGMP => Deoxyguanosine. dGMP + H2O <=> Deoxyguanosine + Orthophosphate (R01968, EC 3.1.3.5). Catalysed by 5'/3'-nucleotidase: surE.
- Uracil => UMP. UMP + Diphosphate <=> Uracil + 5-Phospho-alpha-D-ribose 1-diphosphate (R00966, EC 2.4.2.9). Catalysed by uracil phosphoribosyltransferase: upp (LT974_14350).
- UMP => Uridine. UMP + H2O <=> Uridine + Orthophosphate (R00963, EC 3.1.3.5). Catalysed by 5'/3'-nucleotidase: surE.
- Uridine => UMP. ATP + Uridine <=> ADP + UMP (R00964, EC 2.7.1.48). Catalysed by uridine kinase: udk (LT974_09475).
- Uridine => UMP. GTP + Uridine <=> GDP + UMP (R00968, EC 2.7.1.48). Catalysed by uridine kinase: udk.
- Uridine <=> Uracil. Uridine + Orthophosphate <=> Uracil + alpha-D-Ribose 1-phosphate (R01876, EC 2.4.2.3). Catalysed by uridine phosphorylase: LT974_04970.
- CMP => Cytidine. CMP + H2O <=> Cytidine + Orthophosphate (R00511, EC 3.1.3.5). Catalysed by 5'/3'-nucleotidase: surE.
- Cytidine => CMP. ATP + Cytidine <=> ADP + CMP (R00513, EC 2.7.1.48). Catalysed by uridine kinase: udk.
- CMP <=> CDP. ATP + CMP <=> ADP + CDP (R00512, EC 2.7.4.25). Catalysed by CMP/dCMP kinase: LT974_12025.
- Cytidine => CMP. GTP + Cytidine <=> GDP + CMP (R00517, EC 2.7.1.48). Catalysed by uridine kinase: udk.
- Cytidine => Uridine. Cytidine + H2O <=> Uridine + Ammonia (R01878, EC 3.5.4.5). Catalysed by cytidine deaminase: cdd (LT974_04965).
- dUMP => dUDP. ATP + dUMP <=> ADP + dUDP (R02098, EC 2.7.4.9). Catalysed by dTMP kinase: tmk.
- dUMP => Deoxyuridine. dUMP + H2O <=> Deoxyuridine + Orthophosphate (R02102, EC 3.1.3.5). Catalysed by 5'/3'-nucleotidase: surE.
- Deoxyuridine => dUMP. ATP + Deoxyuridine <=> ADP + dUMP (R02099, EC 2.7.1.21). Catalysed by thymidine kinase: LT974_10005.
- dCMP => Deoxycytidine. dCMP + H2O <=> Deoxycytidine + Orthophosphate (R01664, EC 3.1.3.5). Catalysed by 5'/3'-nucleotidase: surE.
- dCMP <=> dCDP. ATP + dCMP <=> ADP + dCDP (R01665, EC 2.7.4.25). Catalysed by CMP/dCMP kinase: LT974_12025.
- Deoxycytidine => Deoxyuridine. Deoxycytidine + H2O <=> Deoxyuridine + Ammonia (R02485, EC 3.5.4.5). Catalysed by cytidine deaminase: cdd.
- dCTP => dUTP. dCTP + H2O <=> dUTP + Ammonia (R02325, EC 3.5.4.13). Catalysed by dCTP deaminase: dcd (LT974_02035).
- dTMP => Thymidine. dTMP + H2O <=> Thymidine + Orthophosphate (R01569, EC 3.1.3.5). Catalysed by 5'/3'-nucleotidase: surE.
- Thymidine => dTMP. ATP + Thymidine <=> ADP + dTMP (R01567, EC 2.7.1.21). Catalysed by thymidine kinase: LT974_10005.
- Xanthosine 5'-phosphate => Xanthosine. Xanthosine 5'-phosphate + H2O <=> Xanthosine + Orthophosphate (R02719, EC 3.1.3.5). Catalysed by 5'/3'-nucleotidase: surE.
- XTP => Xanthosine 5'-phosphate. XTP + H2O <=> Xanthosine 5'-phosphate + Diphosphate (R02720, EC 3.6.1.66). Catalysed by XTP/dITP diphosphohydrolase: rdgB (LT974_13515).
- dIDP <=> dITP. ATP + dIDP <=> ADP + dITP (R03530, EC 2.7.4.6). Catalysed by nucleoside-diphosphate kinase: ndk.
- dITP => 2'-Deoxyinosine 5'-phosphate. dITP + H2O <=> 2'-Deoxyinosine 5'-phosphate + Diphosphate (R03531, EC 3.6.1.66). Catalysed by XTP/dITP diphosphohydrolase: rdgB.
- 2'-Deoxyinosine 5'-phosphate => Deoxyinosine. 2'-Deoxyinosine 5'-phosphate + H2O <=> Deoxyinosine + Orthophosphate (R12958, EC 3.1.3.5). Catalysed by 5'/3'-nucleotidase: surE.
- XTP => XDP. XTP + H2O <=> XDP + Orthophosphate (R12589, EC 3.6.1.73). Catalysed by inosine/xanthosine triphosphatase: LT974_02340.
- ITP => IDP. ITP + H2O <=> IDP + Orthophosphate (R00719, EC 3.6.1.73). Catalysed by inosine/xanthosine triphosphatase: LT974_02340.
- IDP <=> ITP. ATP + IDP <=> ADP + ITP (R00722, EC 2.7.4.6). Catalysed by nucleoside-diphosphate kinase: ndk.
- dAMP <=> dADP. ATP + dAMP <=> ADP + dADP (R01547, EC 2.7.4.3). Catalysed by adenylate kinase: LT974_12015; adenylate kinase: LT974_06050.
- dAMP => Deoxyadenosine. dAMP + H2O <=> Deoxyadenosine + Orthophosphate (R02088, EC 3.1.3.5). Catalysed by 5'/3'-nucleotidase: surE.

[Modules complete in this genome]
- Adenine ribonucleotide biosynthesis, IMP => ADP,ATP (M00049)
- Pyrimidine ribonucleotide biosynthesis, UMP => UDP/UTP,CDP/CTP (M00052)
